Generated by homology with MetaCyc database (JunGeng/Microbiota-D3): Reactions with no subsystem
Organism: Streptococcus anginosus C238
191 reactions and 213 genes.

1. lactate oxidase, EC 1.1.3.2
   (S)-lactate + oxygen => hydrogen peroxide + pyruvate  (system)
   Genes: WP_003037688.1

2. D-alanine transaminase
   D-alanine + pyridoxal 5'-phosphate <=> pyridoxamine 5'-phosphate + pyruvate  (system)
   Genes: WP_003034508.1

3. L-allo-threonine dehydrogenase
   L-allo-threonine + NADP+ => L-2-amino-3-oxobutanoate + NADPH + H+  (system)
   Genes: WP_003038578.1

4. tRNA (5-methoxycarbonylmethoxyuridine)-ribose methyltransferase
   5-methoxycarbonylmethoxyU34-tRNA + S-Adenosyl-L-methionine => S-adenosyl-L-homocysteine + H+ + a 5-(methoxycarbonylmethoxy)-2'-O-methyluridine34 in tRNA  (system)
   Genes: WP_003038561.1

5. S-adenosylhomocysteine deaminase, EC 3.5.4.28
   S-adenosyl-L-homocysteine + H2O => ammonium + S-Inosyl-L-homocysteine  (system)
   Genes: WP_020999831.1

6. methyl beta-D-glucoside 6-phosphate glucohydrolase, EC 3.2.1.86
   methyl beta-D-glucoside 6-phosphate + H2O => beta-D-glucose 6-phosphate + methanol  (system)
   Genes: WP_003037208.1

7. 23S rRNA m7G2069 methyltransferase, EC 2.1.1.264
   23S-rRNA-guanine-2069 + S-Adenosyl-L-methionine => 23S-rRNA-N7-methylguanine-2069 + S-adenosyl-L-homocysteine  (system)
   Genes: WP_020999480.1

8. (S)-NADHX dehydratase, EC 4.2.1.136
   ADP + (S)-NADHX => AMP + NADH + H+ + phosphate  (system)
   Genes: WP_003036234.1
   Evidence: PMID 21994945

9. inosine triphosphate pyrophosphatase, EC 3.6.1.66, 3.6.1.9
   ITP + H2O => IMP + diphosphate + H+  (system)
   Genes: WP_003038538.1

10. GTPase;GTP triphosphatase;GTP phosphatase;GTP phosphohydrolase;GTPase, ribosome-stimulated, EC 3.6.5.1, 3.6.5.2, 3.6.5.3, 3.6.5.4, 3.6.5.5, 3.6.5.6, 3.6.1.15
   GTP + H2O => GDP + H+ + phosphate  (system)
   Genes: tuf or typA or WP_003035034.1 or WP_003035967.1 or WP_003036516.1 or WP_003037930.1 or WP_003038644.1 or WP_020999580.1

11. NAD(P)H:quinone oxidoreductase
   2-methyl-1,4-benzoquinone + 2 NADPH + 2 H+ => methyl-1,4-benzoquinol + 2 NADP+  (system)
   Genes: WP_003036207.1

12. arbutin 6-phosphate glucohydrolase;arbutin-6-phosphate glucohydrolase, EC 3.2.1.86
   arbutin-6-phosphate + H2O => beta-D-glucose 6-phosphate + hydroquinone  (system)
   Genes: WP_003037208.1 or WP_003037795.1 or WP_020999826.1

13. allothreonine acetaldehyde-lyase (glycine-forming)
   ALLO-THR => acetaldehyde + glycine  (system)
   Genes: WP_003034508.1

14. Ap3A synthetase
   ADP + ATP + H+ => bis(5'-adenosyl) triphosphate + diphosphate  (system)
   Genes: WP_003036259.1

15. Ap4A synthetase
   2 ATP + H+ => bis(5'-adenosyl) tetraphosphate + diphosphate  (system)
   Genes: WP_003036259.1

16. 3 methyl-adenine DNA glycosylase, EC 3.2.2.20
   DNA-3-methyladenines + H2O => 3-methyladenine + DNA with removed adenine mismatch leaving an AP site  (system)
   Genes: WP_003038379.1

17. FMN phosphatase, EC 3.1.3.102
   FMN + H2O => phosphate + riboflavin  (system)
   Genes: WP_003035015.1 or WP_003038886.1

18. aminopeptidase
   Aminopeptidase-Substrates + H2O => Amino-Acids-20 + 2 H+ + C-terminal proteinogenic amino-acid residue  (system)
   Genes: WP_003034946.1 or WP_020999817.1

19. examinopeptidase
   Exoaminopeptidase-Substrates + H2O => Amino-Acids-20 + 2 H+ + C-terminal proteinogenic amino-acid residue  (system)
   Genes: WP_020999455.1

20. protein-(glutamine-N5) methyltransferase, EC 2.1.1.297
   -Gln- + S-Adenosyl-L-methionine => S-adenosyl-L-homocysteine + H+ + N(5)-methyl-L-glutamine residue  (system)
   Genes: WP_003034466.1

21. fructose-6-phosphate aldolase
   beta-D-fructofuranose 6-phosphate <=> dihydroxyacetone + D-glyceraldehyde 3-phosphate  (system)
   Genes: WP_003035866.1

22. dihydroxyacetone kinase
   dihydroxyacetone + Hpr-pi-phospho-L-histidines => glycerone phosphate + PTSH-MONOMER  (system)
   Genes: WP_003036977.1 or WP_003037017.1

23. cysteine sulfinate desulfinase
   3-sulfino-L-alanine + H2O => L-alanine + H+ + sulfite  (system)
   Genes: WP_003036376.1

24. NADPH dehydrogenase (quinone), EC 1.6.5.10
   ETR-Quinones + NADPH + H+ => ETR-Quinols + NADP+  (system)
   Genes: WP_004225066.1

25. uracil-DNA glycosylase, EC 3.2.2.27
   2'-deoxyuridine in DNA + H2O => DNA with removed adenine mismatch leaving an AP site + uracil  (system)
   Genes: WP_003034489.1

26. 3-hydroxy acid dehydrogenase
   NADP+ + L-serine => 2-aminomalonate semialdehyde + NADPH + H+  (system)
   Genes: WP_003038578.1

27. DNA-cytosine methyltransferase;DNA (cytosine-5) methyltransferase, EC 2.1.1.37
   Cytidine-In-Single-Stranded-DNAs + S-Adenosyl-L-methionine => 5-Methylcytosine-DNA + S-adenosyl-L-homocysteine + H+  (system)
   Genes: WP_003033565.1 or WP_003036647.1

28. xanthosine triphosphate pyrophosphatase, EC 3.6.1.66
   H2O + XTP => diphosphate + H+ + XMP  (system)
   Genes: WP_003038538.1

29. xanthosine-5'-phosphate:ammonia ligase (AMP-forming)
   ammonium + ATP + XMP => AMP + GMP + diphosphate + 2 H+  (system)
   Genes: WP_020999607.1

30. GMP reductase, EC 1.7.1.7
   GMP + NADPH + 2 H+ => ammonium + IMP + NADP+  (system)
   Genes: WP_020999600.1

31. deoxyinosine triphosphate pyrophosphatase, EC 3.6.1.66
   dITP + H2O => dIMP + diphosphate + H+  (system)
   Genes: WP_003038538.1

32. cytidine kinase, EC 2.7.1.213
   cytidine + GTP => CMP + GDP + H+  (system)
   Genes: WP_003035036.1

33. flavin transferase, EC 2.7.1.180
   FAD + -Thr- => AMP + Protein-flavinated-threonines  (system)
   Genes: WP_003034429.1
   Evidence: PMID 23558683

34. cyclopentanol dehydrogenase, EC 1.1.1.163
   cyclopentanol + NAD+ <=> cyclopentanone + NADH + H+  (system)
   Genes: WP_003034306.1

35. urocanate reductase, EC 1.3.99.33
   A(H2) + urocanate => an oxidized electron carrier + 3-(1H-imidazol-4-yl)propanoate  (system)
   Genes: WP_003033377.1
   Evidence: PMID 23078170

36. carbapenemase;beta-lactamase;PSE-4 beta-lactamase;penicillinase, EC 3.5.2.6
   Beta-Lactams + H2O => CPD-8550 + H+  (system)
   Genes: WP_003037524.1 or WP_020999477.1

37. ATPase;ATP phosphatase;ATP triphosphatase, EC 3.6.1.15, 3.6.1.3
   ATP + H2O => ADP + H+ + phosphate  (system)
   Genes: WP_004225045.1

38. phosphinothricin N-acetyltransferase, EC 2.3.1.183
   acetyl-CoA + L-phosphinothricin => CoA + N-acetylphosphinothricin + H+  (system)
   Genes: WP_003033609.1

39. alcohol dehydrogenase, EC 1.1.1.1
   NAD+ + Primary-Alcohols <=> Aldehydes + NADH + H+  (system)
   Genes: WP_003033760.1 or WP_003036946.1

40. 6-phospho-beta-D-glucosyl-(1,4)-D-glucose glucohydrolase;6-phospho-beta-D-glucosyl-(1-4)-D-glucose glucohydrolase, EC 3.2.1.86
   4-O-(6-O-phosphonato-beta-D-glucopyranosyl)-D-glucopyranose + H2O => D-glucose-6-phosphate + D-Glucose  (system)
   Genes: WP_003037795.1 or WP_020999826.1

41. transport and phosphorylation of D-glucopyranose;transport and phosphorylation of D-glucose;D-glucopyranose PTS permease, EC 2.7.1.199
   D-Glucose + Hpr-pi-phospho-L-histidines => D-glucose-6-phosphate + -His-  (system)
   Genes: WP_003033716.1 or EL079_RS05955 or EL079_RS05950 or WP_003035287.1 or WP_003036938.1 or WP_003037019.1 or WP_003038869.1

42. NADPHX epimerase, EC 5.1.99.6
   (R)-NADPHX => (S)-NADPHX  (system)
   Genes: WP_003036234.1
   Evidence: PMID 21994945

43. (S)-NADPHX dehydratase, EC 4.2.1.136
   ADP + (S)-NADPHX => AMP + NADPH + H+ + phosphate  (system)
   Genes: WP_003036234.1
   Evidence: PMID 21994945

44. pyruvate formate lyase activating enzyme;Pfl-activating enzyme, EC 1.97.1.4
   -Gly- + Reduced-flavodoxins + S-Adenosyl-L-methionine => 5'-deoxyadenosine + FMNH + -Gly(.)- + L-methionine + H+  (system)
   Genes: WP_003025666.1

45. O6-alkylguanine-DNA-alkyltransferase;O-6-methylguanine-DNA methyltransferase, EC 2.1.1.63
   DNA (CONTAINING 6-O-METHYLGUANINE) + PROT-CYS => DNA-Guanines + Protein-S-methyl-L-cysteine  (system)
   Genes: WP_003034287.1

46. UMP phosphatase;5'-nucleotidase;ribonucleoside monophosphate phosphohydrolase;nucleoside 5'-monophosphate phosphatase;5'-ribonucleotidase;pyrimidine nucleotidase, EC 3.1.3.5
   Ribonucleoside-Monophosphates + H2O => phosphate + Ribonucleosides  (system)
   Genes: WP_003035630.1

47. L-serine dehydratase;L-serine ammonia-lyase;serine deaminase;L-serine deaminase, EC 4.3.1.17
   L-serine => ammonium + pyruvate  (system)
   Genes: WP_003037102.1

48. DNA-AP site lyase, EC 4.2.99.18
   DNA containing an apurinic/apyrimidinic site => 3-terminal-unsaturated-sugars + 5-Phospho-terminated-DNAs + H+  (system)
   Genes: WP_003034261.1

49. DNA ligase, EC 6.5.1.6, 6.5.1.2
   3-Hydroxy-Terminated-DNAs + 5-Phospho-terminated-DNAs + NAD+ => AMP + DNA-N + beta-nicotinamide D-ribonucleotide + H+  (system)
   Genes: WP_020999588.1

50. methionine aminopeptidase, EC 3.4.11.18
   Protein-With-N-Terminal-Met + H2O => L-methionine + N-Terminal amino acid  (system)
   Genes: WP_003034526.1

51. D-Ala-D-Ala carboxypeptidase;DD carboxypeptidase;D,D-carboxypeptidase, EC 3.4.16.4
   NAcMur-Peptide-NAcGlc-Undecaprenols + H2O => D-alanine + NAcMur-4Peptide-NAcGlc-Undecaprenols  (system)
   Genes: WP_003037524.1 or WP_020999477.1

52. Beta-Ala-His dipeptidase, EC 3.4.13.20
   carnosine + H2O => beta-alanine + L-histidine  (system)
   Genes: WP_003035464.1

53. tripeptide aminopeptidase, EC 3.4.11.4
   L-amino acid tripeptide zwitterion + H2O => Amino-Acids-20 + DIPEPTIDES  (system)
   Genes: WP_003035052.1

54. DNA-formamidopyrimidine glycosylase, EC 3.2.2.23
   DNA-containing-diamino-hydro-formamidops + H2O => 2,6-diamino-4-hydroxy-5-(N-methyl)formamidopyrimidine + DNA with removed adenine mismatch leaving an AP site  (system)
   Genes: WP_003033391.1

55. UDP-N-acetylmuramoyl-L-alanyl-D-glutamate--D-lysine ligase, EC 6.3.2.37
   ATP + D-lysine + UDP-N-acetyl-alpha-D-muramoyl-L-alanyl-D-glutamate => ADP + UDP-N-acetyl-alpha-D-muramoyl-L-alanyl-gamma-D-glutamyl-Nepsilon-D-lysine + H+ + phosphate  (system)
   Genes: WP_003033933.1

56. biotin-ATP ligase, EC 6.3.4.15
   ATP + biotin + H+ => biotinyl-5'-adenylate + diphosphate  (system)
   Genes: WP_003036860.1

57. quinate dehydrogenase, EC 1.1.1.282
   NAD(P)+ + L-quinate => 3-dehydroquinate + NADH-P-OR-NOP + H+  (system)
   Genes: WP_003035869.1

58. tRNA pseudouridine55 synthase, EC 5.4.99.25
   a tRNA uridine55 => a pseudouridine55 in tRNA  (system)
   Genes: WP_003033231.1

59. 23S rRNA pseudouridine955/2504/2580 synthase, EC 5.4.99.24
   23S-rRNA-uridine955-2504-2580 => 23S-rRNA-pseudouridine955-2504-2580  (system)
   Genes: WP_003033251.1 or WP_003037046.1

60. 23S rRNA pseudouridine1911/1915/1917 synthase, EC 5.4.99.23
   23S-rRNA-uridine1911-1915-1917 => 23S-rRNA-pseudouridine1911-1915-1917  (system)
   Genes: WP_003035060.1

61. 23S rRNA pseudouridine2604 synthase, EC 5.4.99.21
   23S-rRNA-uridine2604 => 23S-rRNA-pseudouridine2604  (system)
   Genes: WP_003038616.1

62. 16S rRNA pseudouridine516 synthase, EC 5.4.99.19
   16S-rRNA-uridine516 => 16S-rRNA-pseudouridine516  (system)
   Genes: WP_003035126.1 or WP_020999492.1

63. FAD-AMP lyase (cyclizing), EC 4.6.1.15
   FAD <=> AMP + riboflavin cyclic-4',5'-phosphate  (system)
   Genes: WP_003037067.1

64. bactoprenyl glucosyl transferase, EC 2.4.1.78
   UDP-alpha-D-glucose + di-trans,octa-cis-undecaprenyl phosphate => beta-D-glucosyl-1-phosphoundecaprenol + UDP  (system)
   Genes: WP_003037462.1

65. O4-methylthymine-DNA methyltransferase;O-4-methylthymine-DNA methyltransferase, EC 2.1.1.63
   CPD-19186 + PROT-CYS => Protein-S-methyl-L-cysteine + a thymine in DNA  (system)
   Genes: WP_003034287.1

66. tRNA (adenine22-N1)-methyltransferase, EC 2.1.1.217
   S-Adenosyl-L-methionine + an adenine22 in tRNA => S-adenosyl-L-homocysteine + H+ + N1-methyladenine22 in tRNA  (system)
   Genes: WP_003037437.1

67. tRNA (cytidine-2'-O)-ribose methyltransferase, EC 2.1.1.207
   Cytidine-34-tRNAs + S-Adenosyl-L-methionine => 2-O-Methylcytidine-34-tRNAs + S-adenosyl-L-homocysteine + H+  (system)
   Genes: WP_003038561.1

68. peptidyl-tRNA hydrolase, EC 3.1.1.29
   N-Substituted-Aminoacyl-tRNA + H2O => N-Substituted-Amino-Acids + H+ + an uncharged tRNA  (system)
   Genes: WP_003038255.1

69. tRNA (guanine37-N1)-methyltransferase;tRNA m1G37 methyltransferase, EC 2.1.1.228
   Guanine37-in-tRNA + S-Adenosyl-L-methionine => S-adenosyl-L-homocysteine + H+ + an N1-methylguanine37 in tRNA  (system)
   Genes: WP_003036718.1

70. tRNA pseudouridine38-40 synthase, EC 5.4.99.12
   a tRNA uridine38-40 => a pseudouridine38-40 in tRNA  (system)
   Genes: WP_003035575.1

71. tRNA-dihydrouridine synthase;tRNA-dihydrouridine16 synthase
   NADPH + H+ + a tRNA containing uridine => NADP+ + a tRNA containing 5,6-dihydrouridine  (system)
   Genes: WP_100207886.1
   Evidence: PMID 11983710

72. tRNA (5-carboxymethylaminomethyluridine)-ribose methyltransferase, EC 2.1.1.207
   5-carbo-me-ami-me-ur-34-tRNALeu + S-Adenosyl-L-methionine => 5-CarboxyMeAmMe-2-O-MeU34-tRNALeu + S-adenosyl-L-homocysteine + H+  (system)
   Genes: WP_003038561.1

73. D-aminoacyl-tRNA deacylase, EC 3.1.1.96
   D-aminoacyl-tRNAs + H2O => D-Amino-Acids + H+ + an uncharged tRNA  (system)
   Genes: WP_003037601.1

74. diffusion of urea
   <=>
   Genes: WP_003037050.1

75. transport of phosphate, EC 7.3.2.1
   ATP + H2O => ADP + H+ + phosphate  (system)
   Genes: pstC or WP_003033284.1 or WP_003033290.1 or WP_003033308.1

76. Transport of L-Ala-D-Glu-meso-A2pm
   ATP + H2O => ADP + H+ + phosphate  (system)
   Genes: EL079_RS09465 or WP_003074404.1

77. Na+ ABC efflux transporter, EC 7.2.2.4
   ATP + H2O => ADP + H+ + phosphate  (system)
   Genes: WP_003033712.1 or WP_003034417.1 or WP_003035673.1 or WP_003037226.1 or WP_003037721.1

78. transport of glycine
   <=>
   Genes: WP_003036481.1

79. 10-formyltetrahydrofolate:L-methionyl-tRNAfMet N-formyltransferase, EC 2.1.2.9
   FORMYL-THF-GLU-N + L-methionyl-tRNA(fMet) => N-formyl-L-methionyl-tRNA(fMet) + H+ + H4PteGlun  (system)
   Genes: WP_003036443.1

80. cysteine desulfurtrase;cysteine desulfurase;L-cysteine desulfurase, EC 2.8.1.7
   L-cysteine + Unsulfurated-Sulfur-Acceptors => L-alanine + S-sulfanyl-[sulfur acceptor]  (system)
   Genes: WP_003036376.1 or WP_020999550.1

81. transport of glutathione
   ATP + H2O => ADP + H+ + phosphate  (system)
   Genes: WP_003035775.1 or WP_020999700.1 or WP_020999701.1

82. N-acetyl-D-galactosamine PTS;N-acetylglucosamine PTS permease;N-acetyl-D-glucosamine PTS permease, EC 2.7.1.193
   Hpr-pi-phospho-L-histidines + N-Acetyl-D-glucosamine => -His- + N-Acetyl-D-glucosamine 6-phosphate  (system)
   Genes: WP_003033716.1 or EL079_RS05955 or EL079_RS05950 or WP_003035287.1 or WP_003035570.1 or WP_003035586.1 or WP_003036938.1 or WP_003037019.1 or WP_003038543.1
   Evidence: PMID 17933912, 8969209

83. peptidoglycan-N-acetylglucosamine deacetylase, EC 3.5.1.104
   Peptidoglycans + H2O => acetate + Deacetylated-Peptidoglycan  (system)
   Genes: WP_003034939.1

84. tRNA adenosine34 deaminase
   H+ + H2O + [tRNAArg2]-adenosine34 => ammonium + Hypoxanthine-37-In-tRNA-Alanines  (system)
   Genes: WP_003036584.1

85. Zn2+ ABC transporter
   ATP + H2O => ADP + H+ + phosphate  (system)
   Genes: WP_003036961.1

86. putrescine/spermidine ABC transporter
   ATP + H2O => ADP + H+ + phosphate  (system)
   Genes: WP_003034879.1 or WP_003034885.1 or WP_003034905.1 or WP_003035037.1 or WP_020999898.1

87. 16S rRNA m5C1407 methyltransferase, EC 2.1.1.178
   16S-rRNA-cytosine1407 + S-Adenosyl-L-methionine => 16S-rRNA-5-O-methylcytosine1407 + S-adenosyl-L-homocysteine + H+  (system)
   Genes: WP_003033261.1

88. cyclic-di-AMP phosphodiesterase
   cyclic di-3',5'-adenylate + H2O => 5'-O-phosphonoadenylyl-(3'rarr5')-adenosine + H+  (system)
   Genes: WP_003037158.1

89. pApA hydrolase
   5'-O-phosphonoadenylyl-(3'rarr5')-adenosine + H2O => 2 AMP + H+  (system)
   Genes: WP_003036201.1

90. oleate kinase
   ATP + oleate => ADP + oleoyl phosphate  (system)
   Genes: WP_003033748.1 or WP_003035163.1 or WP_003037971.1 or WP_006269763.1

91. fatty acid kinase
   ATP + Fatty-Acids => ADP + Acyl-Phosphates  (system)
   Genes: WP_003033748.1

92. 16S rRNA 2'-O-ribose C1402 methyltransferase, EC 2.1.1.198
   16S rRNA cytosine + S-Adenosyl-L-methionine => 16S-rRNA-2-O-methylcytidine1402 + S-adenosyl-L-homocysteine + H+  (system)
   Genes: WP_003034333.1

93. 16S rRNA m62A1518,m62A1519 dimethyltransferase, EC 2.1.1.182
   16S-rRNA-adenine1518-adenine1519 + 4 S-Adenosyl-L-methionine => 16S-rRNA-N6-dimethyladenine1518-1519 + 4 S-adenosyl-L-homocysteine + 4 H+  (system)
   Genes: WP_003036597.1

94. 23S rRNA m5U747 methyltransferase, EC 2.1.1.189
   23S-rRNA-uracil-747 + S-Adenosyl-L-methionine => 23S-rRNA-5-methyluracil747 + S-adenosyl-L-homocysteine + H+  (system)
   Genes: WP_020999728.1

95. cobinamide ABC transporter
   ATP + H2O => ADP + H+ + phosphate  (system)
   Genes: WP_003035980.1

96. 16S rRNA m2G1207 methyltransferase, EC 2.1.1.172
   16S rRNA guanine + S-Adenosyl-L-methionine => 16S-rRNA-N2-methylguanine1207 + S-adenosyl-L-homocysteine + H+  (system)
   Genes: WP_003036706.1

97. beta-D-galactopyranosyl-(1rarr6)-D-galactopyranose 1,6-beta-galactosidase
   beta-D-galactopyranosyl-(1rarr6)-D-galactopyranose + H2O => 2 Galactose  (system)
   Genes: WP_003036956.1

98. beta-D-galactopyranosyl-(1rarr3)-D-galactopyranose 1,3-beta-galactosidase, EC 3.2.1.145
   beta-D-galactopyranosyl-(1rarr3)-D-galactopyranose + H2O => 2 Galactose  (system)
   Genes: WP_003036956.1

99. p-nitrophenyl-beta-D-galactoside beta-galactosidase, EC 3.2.1.23
   p-nitrophenyl-beta-D-galactoside + H2O => Galactose + 4-nitrophenol + H+  (system)
   Genes: WP_003036956.1

100. diffusion of glycerol
   <=>
   Genes: WP_003037050.1

101. 16S rRNA m4C1402 methyltransferase, EC 2.1.1.199
   16S rRNA cytosine + S-Adenosyl-L-methionine => 16S-rRNA-N4-methylcytidine1402 + S-adenosyl-L-homocysteine + H+  (system)
   Genes: WP_003033801.1

102. transport of glucose
   =>
   Genes: WP_003071360.1

103. 16S rRNA m5C967 methyltransferase, EC 2.1.1.176
   16S-rRNA-cytosine967 + S-Adenosyl-L-methionine => 16S-rRNA-5-O-methylcytosine967 + S-adenosyl-L-homocysteine + H+  (system)
   Genes: WP_003036325.1

104. lanthionine ABC transporter
   ATP + H2O => ADP + H+ + phosphate  (system)
   Genes: WP_003033329.1 or WP_003036458.1 or WP_003036464.1 or WP_003037857.1

105. 16S rRNA m7G527 methyltransferase, EC 2.1.1.170
   16S-rRNA-guanine-527 + S-Adenosyl-L-methionine => 16S-rRNA-N7-methylguanine527 + S-adenosyl-L-homocysteine  (system)
   Genes: WP_003038629.1

106. putative inorganic phosphate export protein
   =>
   Genes: WP_003033718.1

107. 23S rRNA m1G745 methyltransferase, EC 2.1.1.187
   23S-rRNA-guanine-745 + S-Adenosyl-L-methionine => 23S-rRNA-N1-methylguanine745 + S-adenosyl-L-homocysteine + H+  (system)
   Genes: WP_003033459.1

108. 16S rRNA (cytidine1409-2'-O)-methyltransferase, EC 2.1.1.227
   16S-rRNA-cytidine1409 + S-Adenosyl-L-methionine => 16S-rRNA-2-O-methylcytidine1409 + S-adenosyl-L-homocysteine + H+  (system)
   Genes: WP_003036049.1

109. 23S rRNA 2'-O-ribose G2251 methyltransferase, EC 2.1.1.185
   23S-rRNA-guanine-2551 + S-Adenosyl-L-methionine => 2-O-methylguanosine2251 in 23S rRNA + S-adenosyl-L-homocysteine + H+  (system)
   Genes: WP_003035157.1

110. chloride:H+ antiporter;chloride:H+ antiporter ClcA
   <=>
   Genes: WP_003034539.1

111. 23S rRNA m5C1962 methyltransferase, EC 2.1.1.191
   23S-rRNA-cytosine-1962 + S-Adenosyl-L-methionine => 23S-rRNA-5-methylcytosine1962 + S-adenosyl-L-homocysteine + H+  (system)
   Genes: WP_003036152.1

112. nitroimidazole export
   =>
   Genes: WP_003037110.1

113. 23S rRNA m2G2445 methyltransferase, EC 2.1.1.173
   23S-rRNA-guanine-2445 + S-Adenosyl-L-methionine => 23S-RRNA-N2-METHYLGUANINE2445 + S-adenosyl-L-homocysteine + H+  (system)
   Genes: WP_020999480.1

114. 23S rRNA (cytidine1920-2'-O)-methyltransferase, EC 2.1.1.226
   23S-rRNA-cytidine-1920 + S-Adenosyl-L-methionine => 23S-rRNA-2-O-methylcytidine1920 + S-adenosyl-L-homocysteine + H+  (system)
   Genes: WP_003036049.1

115. diffusion of arsenite
   <=>
   Genes: WP_003037050.1

116. N-acetyl-DL-methionine transport
   ATP + H2O => ADP + H+ + phosphate  (system)
   Genes: WP_003035425.1 or WP_003035462.1 or WP_003035554.1 or WP_003037501.1

117. transport of L-valine, EC 7.4.2.2
   ATP + H2O => ADP + H+ + phosphate  (system)
   Genes: WP_003034299.1 or WP_003034327.1 or WP_003034346.1 or EL079_RS05060

118. transport of adenine
   <=>
   Genes: WP_003033775.1

119. maltose ABC transporter, EC 7.5.2.1
   ATP + H2O => ADP + H+ + phosphate  (system)
   Genes: WP_003038369.1 or WP_003038378.1 or WP_020999886.1

120. pyochelin synthase
   salicylate + 2 L-cysteine + NADPH + S-Adenosyl-L-methionine => S-adenosyl-L-homocysteine + pyochelin + NADP+ + 4 H2O  (system)
   Genes: WP_003035794.1
   Evidence: PMID 11927258

121. L-phenylalanine transport;transport of L-phenylalanine, EC 7.4.2.2
   ATP + H2O => ADP + H+ + phosphate  (system)
   Genes: WP_003034299.1 or WP_003034327.1 or WP_003034337.1 or WP_003034346.1 or EL079_RS05060

122. Fe2+:H+ symporter
   <=>
   Genes: WP_003036944.1

123. branched chain amino acid transporter BrnQ
   <=>
   Genes: WP_003034439.1

124. transport of L-glutamate, EC 7.4.2.1
   ATP + H2O => ADP + H+ + phosphate  (system)
   Genes: EL079_RS05620 or WP_003035612.1

125. transport of D-cycloserine
   <=>
   Genes: WP_003036481.1
   Evidence: PMID 4574696, 1097389

126. L-cystine ABC transporter
   ATP + H2O => ADP + H+ + phosphate  (system)
   Genes: WP_003033329.1 or WP_003036458.1 or WP_003036464.1 or WP_003037857.1

127. maltotriose ABC transporter, EC 7.5.2.1
   ATP + H2O => ADP + H+ + phosphate  (system)
   Genes: WP_003038369.1 or WP_003038378.1 or WP_020999886.1

128. Transport of a dipeptide
   ATP + H2O => ADP + H+ + phosphate  (system)
   Genes: WP_020999798.1

129. transport of ferric enterobactin
   ATP + H2O => ADP + H+ + phosphate  (system)
   Genes: WP_003036947.1

130. transport of L-aspartate, EC 7.4.2.1
   ATP + H2O => ADP + H+ + phosphate  (system)
   Genes: EL079_RS05620 or WP_003035612.1

131. transport of D-serine
   <=>
   Genes: WP_003036481.1
   Evidence: PMID 4574696, 1097389

132. D-glucosamine PTS permease, EC 2.7.1.191
   GLUM + Hpr-pi-phospho-L-histidines => D-Glucosamine phosphate + -His-  (system)
   Genes: WP_003033716.1 or EL079_RS05955 or EL079_RS05950 or WP_003035287.1 or WP_003036938.1 or WP_003037019.1 or WP_003038543.1

133. diffusion of glyceraldehyde
   <=>
   Genes: WP_003037050.1

134. putrescine/spermidine ABC transporter;transport of putresince
   ATP + H2O => ADP + H+ + phosphate  (system)
   Genes: WP_003034879.1 or WP_003034885.1 or WP_003034905.1 or WP_003035037.1 or WP_020999898.1

135. serine/threonine:Na+ symporter
   <=>
   Genes: WP_025271606.1

136. uracil:H+ symporter;uracil:H+ symporter UraA
   <=>
   Genes: WP_003035713.1

137. transport of maltose
   =>
   Genes: WP_003071360.1

138. vitamin B12 ABC transporter
   ATP + H2O => ADP + H+ + phosphate  (system)
   Genes: WP_003035980.1

139. nickel ABC transporter
   ATP + H2O => ADP + H+ + phosphate  (system)
   Genes: WP_002843647.1 or WP_020999699.1 or WP_020999702.1

140. Cu+ exporting P-type ATPase
   ATP + H2O => ADP + H+ + phosphate  (system)
   Genes: WP_003037036.1

141. methionine transport
   ATP + H2O => ADP + H+ + phosphate  (system)
   Genes: WP_003035425.1 or WP_003035462.1 or WP_003035554.1 or WP_003037501.1

142. cefoperazone ABC exporter, EC 7.6.2.2
   ATP + H2O => ADP + H+ + phosphate  (system)
   Genes: EL079_RS05645 or WP_003036434.1

143. 2-O-alpha-mannosyl-D-glycerate specific PTS enzyme II, EC 2.7.1.195
   2-O-(alpha-D-mannosyl)-D-glycerate + Hpr-pi-phospho-L-histidines => 2-O-(6-phospho-alpha-D-mannosyl)-D-glycerate + -His-  (system)
   Genes: WP_020999558.1

144. L-methionine S-oxide transport
   ATP + H2O => ADP + H+ + phosphate  (system)
   Genes: WP_003035425.1 or WP_003035462.1 or WP_003035554.1 or WP_003037501.1

145. transport of beta-D-galactose
   ATP + H2O => ADP + H+ + phosphate  (system)
   Genes: WP_003036863.1

146. D-cystine ABC transporter
   ATP + H2O => ADP + H+ + phosphate  (system)
   Genes: WP_003033329.1 or WP_003036458.1 or WP_003036464.1 or WP_003037857.1

147. transport and phosphorylation of salicin;transport of salicin, EC 2.7.1.199
   salicin + Hpr-pi-phospho-L-histidines => salicin 6-phosphate + -His-  (system)
   Genes: WP_003038869.1

148. salicin 6-phosphate glucohydrolase, EC 3.2.1.86
   salicin 6-phosphate + H2O => salicyl alcohol + beta-D-glucose 6-phosphate  (system)
   Genes: WP_020999826.1

149. homocystine ABC transporter
   ATP + H2O => ADP + H+ + phosphate  (system)
   Genes: WP_003033329.1 or WP_003036458.1 or WP_003036464.1 or WP_003037857.1

150. branched chain amino acid transporter BrnQ
   <=>
   Genes: WP_003034439.1

151. djenkolate ABC transporter
   ATP + H2O => ADP + H+ + phosphate  (system)
   Genes: WP_003033329.1 or WP_003036458.1 or WP_003036464.1 or WP_003037857.1

152. transport of glycerol-3-phosphate
   ATP + H2O => ADP + H+ + phosphate  (system)
   Genes: WP_003035146.1 or WP_003036967.1

153. flavin mononucleotide (FMN) export
   =>
   Genes: WP_003036984.1

154. 2-deoxy-D-glucose PTS permease, EC 2.7.1.199
   2-Deoxy-D-glucose + Hpr-pi-phospho-L-histidines => 2-deoxy-D-glucose 6-phosphate + -His-  (system)
   Genes: WP_003033716.1 or EL079_RS05955 or EL079_RS05950 or WP_003035287.1 or WP_003036938.1 or WP_003037019.1

155. maltotetraose ABC transporter, EC 7.5.2.1
   ATP + H2O => ADP + H+ + phosphate  (system)
   Genes: WP_003038369.1 or WP_003038378.1 or WP_020999886.1

156. transport of ferric dicitrate
   ATP + H2O => ADP + H+ + phosphate  (system)
   Genes: WP_003036288.1 or WP_003037580.1

157. transport of beta-alanine
   <=>
   Genes: WP_003036481.1
   Evidence: PMID 4574696, 1097389

158. N-acetylmuramic acid PTS permease, EC 2.7.1.192
   Hpr-pi-phospho-L-histidines + N-Acetylmuramate => N-acetyl-D-muramate 6-phosphate + -His-  (system)
   Genes: WP_003037038.1

159. diffusion of glycine
   <=>
   Genes: WP_003037050.1

160. 7,8-dihydro-8-oxoguanine DNA glycosylase, EC 3.2.2.23
   DNA-With-GO + H2O => 7,8-dihydro-8-oxoguanine + DNA with removed adenine mismatch leaving an AP site  (system)
   Genes: WP_003033391.1

161. transport of D-alanine
   <=>
   Genes: WP_003036481.1

162. 4-hydroxybutanoyl-CoA oxidase, EC 1.3.3.6
   4-hydroxybutanoyl-CoA + oxygen => hydrogen peroxide + 4-hydroxycrotonyl-CoA  (system)
   Genes: fadE
   Evidence: PMID 24497638

163. calmodulin-stimulated calcium-ATPase;plastid envelope ATPase;calcium-transporting ATPase;plasma membrane calcium-transporting ATPase;plasma membrane Ca2+-ATPase
   ATP + H2O => ADP + H+ + phosphate  (system)
   Genes: WP_003033895.1 or WP_020999521.1

164. D-mannose PTS permease, EC 2.7.1.191
   D-Mannose + Hpr-pi-phospho-L-histidines => D-mannose-6-phosphate + -His-  (system)
   Genes: WP_003033716.1 or EL079_RS05955 or EL079_RS05950 or WP_003035287.1 or WP_003036938.1 or WP_003037019.1

165. transport of a glycerophosphodiester
   ATP + H2O => ADP + H+ + phosphate  (system)
   Genes: WP_003035146.1 or WP_003036967.1

166. transport and phosphorylation of L-ascorbate, EC 2.7.1.194
   L-ascorbate + Hpr-pi-phospho-L-histidines => -His- + L-ascorbate 6-phosphate  (system)
   Genes: WP_003035367.1 or WP_020999451.1 or WP_020999803.1

167. diaminopimelate ABC transporter
   ATP + H2O => ADP + H+ + phosphate  (system)
   Genes: WP_003033329.1 or WP_003036458.1 or WP_003036464.1 or WP_003037857.1

168. flavin adenine dinucleotide (FAD) export
   =>
   Genes: WP_003036984.1

169. transport and phosphorylation of chitobiose, EC 2.7.1.196
   Chitobiose + Hpr-pi-phospho-L-histidines => N,N'-diacetylchitobiose 6'-phosphate + -His-  (system)
   Genes: WP_003035961.1 or WP_003037415.1 or WP_020999792.1 or WP_020999829.1

170. V-type Na+-translocating ATPase, EC 7.2.2.1
   ATP + H2O <=> ADP + H+ + phosphate  (system)
   Genes: WP_003027244.1 or WP_003036912.1 or WP_003036933.1 or WP_003036936.1 or WP_020999427.1 or WP_025271523.1

171. branched chain amino acid transporter BrnQ
   <=>
   Genes: WP_003034439.1

172. transport of L-leucine;L-leucine transport, EC 7.4.2.2
   ATP + H2O => ADP + H+ + phosphate  (system)
   Genes: WP_003034299.1 or WP_003034327.1 or WP_003034337.1 or WP_003034346.1 or EL079_RS05060

173. transport of L-isoleucine, EC 7.4.2.2
   ATP + H2O => ADP + H+ + phosphate  (system)
   Genes: WP_003034299.1 or WP_003034327.1 or WP_003034346.1 or EL079_RS05060

174. ribonucleoside triphosphate reductase activase
   Reduced-flavodoxins + Ribonuc-tri-P-reductases-inactive + S-Adenosyl-L-methionine => 5'-deoxyadenosine + FMNH + L-methionine + H+ + Ribonuc-tri-P-reductases-active  (system)
   Genes: WP_003038320.1

175. methionine transport
   ATP + H2O => ADP + H+ + phosphate  (system)
   Genes: WP_003035425.1 or WP_003035462.1 or WP_003035554.1 or WP_003037501.1

176. Mn2+:H+ symporter
   <=>
   Genes: WP_003036944.1

177. plasma membrane H+-ATPase;vacuolar H+-ATPase;H+-exporting ATPase, EC 7.1.2.1
   ATP + H2O => ADP + H+ + phosphate  (system)
   Genes: WP_003034301.1

178. transport of methyl-beta-D-galactoside
   ATP + H2O => ADP + H+ + phosphate  (system)
   Genes: WP_003036863.1

179. transport of L-glutamine, EC 7.4.2.1
   ATP + H2O => ADP + H+ + phosphate  (system)
   Genes: WP_003033446.1 or WP_003035613.1 or WP_003036450.1 or WP_004225051.1 or WP_020999569.1

180. transport of L-alanine
   <=>
   Genes: WP_003036481.1
   Evidence: PMID 15221223

181. fosfomycin:H+ antiporter
   <=>
   Genes: WP_038677420.1

182. glycine betaine ABC transporter
   ATP + H2O => ADP + H+ + phosphate  (system)
   Genes: WP_003035902.1 or WP_003035986.1

183. transport and phosphorylation of D-sorbitol;transport of D-sorbitol, EC 2.7.1.198
   Hpr-pi-phospho-L-histidines + D-sorbitol => D-sorbitol 6-phosphate + -His-  (system)
   Genes: WP_003033480.1

184. alkyl hydroperoxide reductase
   Alkyl-Hydro-Peroxides + NADH + H+ => Alcohols + NAD+ + H2O  (system)
   Genes: WP_003036366.1 or WP_003036466.1

185. uridine kinase, EC 2.7.1.48
   GTP + uridine => GDP + H+ + UMP  (system)
   Genes: WP_003035036.1

186. purine nucleoside phosphorylase;purine-nucleoside:phosphate ribosyltransferase, EC 2.4.2.1
   phosphate + Purine-Ribonucleosides <=> Purine-Bases + alpha-D-ribose-1-phosphate  (system)
   Genes: WP_003036038.1 or WP_003036198.1

187. peptidyl-prolyl cis-trans isomerase;Peptidyl-prolyl cis-trans isomerase B, EC 5.2.1.8
   Peptidylproline (omega=180) <=> Peptidylproline (omega=0)  (system)
   Genes: WP_003035482.1 or WP_003036370.1

188. selenocysteine lyase, EC 4.4.1.16
   A(H2) + L-selenocysteine => an oxidized electron carrier + L-alanine + 2 H+ + selenide  (system)
   Genes: WP_003036376.1

189. ribonucleoside-diphosphate kinase;nucleoside diphosphate kinase, EC 2.7.4.6
   ATP + Nucleoside-Diphosphates => ADP + Nucleoside-Triphosphates  (system)
   Genes: WP_003035659.1

190. protein-methionine-S-oxide reductase, EC 1.8.4.12
   Ox-Thioredoxin + Protein-L-methionine + H2O <=> (2S)-2-amino-4-[(R)-methylsulfinyl]butanoic acid residue + Red-Thioredoxin  (system)
   Genes: WP_003038887.1 or WP_041791349.1

191. methionine sulfoxide reductase;methionine-(R)-sulfoxide reductase, EC 1.8.4.14
   L-methionine-(R)-S-oxide + Red-Thioredoxin => L-methionine + Ox-Thioredoxin + H2O  (system)
   Genes: EL079_RS02255 or WP_003038887.1 or WP_041791349.1

Genes: WP_003037688.1, WP_003038578.1, WP_003038561.1, WP_020999607.1, WP_020999600.1, WP_003037208.1, WP_020999480.1, WP_003036234.1, WP_003038538.1, tuf, typA, WP_003035034.1, WP_003035967.1, WP_003036516.1, WP_003037930.1, WP_003038644.1, WP_020999580.1, WP_003036207.1, WP_020999826.1, WP_003037795.1, WP_003034508.1, WP_003036259.1, WP_003038379.1, WP_003035015.1, WP_003038886.1, WP_003034946.1, WP_020999817.1, WP_020999455.1, WP_003034466.1, WP_003035866.1, WP_003036376.1, WP_004225066.1, WP_003034489.1, WP_020999588.1, WP_003033565.1, WP_003036647.1, WP_003035036.1, WP_003034429.1, WP_003034306.1, WP_003033377.1, WP_003037524.1, WP_020999477.1, WP_004225045.1, WP_003033609.1, WP_003033760.1, WP_003036946.1, WP_003025666.1, WP_003034287.1, WP_003035630.1, WP_003037102.1, WP_003034261.1, WP_003034526.1, WP_003038887.1, WP_041791349.1, WP_003036977.1, WP_003037017.1, WP_003035464.1, WP_003035052.1, WP_003033391.1, WP_003033933.1, WP_003036860.1, WP_003035869.1, WP_003033231.1, WP_003033251.1, WP_003037046.1, WP_003035060.1, WP_003038616.1, WP_003035126.1, WP_020999492.1, WP_003037067.1, WP_003037462.1, EL079_RS02255, WP_003037437.1, WP_003038255.1, WP_003036718.1, WP_003035575.1, WP_100207886.1, WP_003037601.1, WP_003037050.1, pstC, WP_003033284.1, WP_003033290.1, WP_003033308.1, EL079_RS09465, WP_003074404.1, WP_003033712.1, WP_003034417.1, WP_003035673.1, WP_003037226.1, WP_003037721.1, WP_003036481.1, WP_003036443.1, WP_020999550.1, WP_003035775.1, WP_020999700.1, WP_020999701.1, WP_003033716.1, EL079_RS05955, EL079_RS05950, WP_003035287.1, WP_003035570.1, WP_003035586.1, WP_003036938.1, WP_003037019.1, WP_003038543.1, WP_003034939.1, WP_003036584.1, WP_003036961.1, WP_003034879.1, WP_003034885.1, WP_003034905.1, WP_003035037.1, WP_020999898.1, WP_003033261.1, WP_003036201.1, WP_003037158.1, WP_003033748.1, WP_003035163.1, WP_003037971.1, WP_006269763.1, WP_003034333.1, WP_003036597.1, WP_020999728.1, WP_003035980.1, WP_003036706.1, WP_003036956.1, WP_003033801.1, WP_003071360.1, WP_003036325.1, WP_003033329.1, WP_003036458.1, WP_003036464.1, WP_003037857.1, WP_003038629.1, WP_003033718.1, WP_003033459.1, WP_003036049.1, WP_003035157.1, WP_003034539.1, WP_003036152.1, WP_003037110.1, WP_003035425.1, WP_003035462.1, WP_003035554.1, WP_003037501.1, WP_003034299.1, WP_003034327.1, WP_003034346.1, EL079_RS05060, WP_003033775.1, WP_003038369.1, WP_003038378.1, WP_020999886.1, WP_003035794.1, WP_003034337.1, WP_003036944.1, WP_003034439.1, EL079_RS05620, WP_003035612.1, WP_020999798.1, WP_003036947.1, WP_025271606.1, WP_003035713.1, WP_002843647.1, WP_020999699.1, WP_020999702.1, WP_003037036.1, EL079_RS05645, WP_003036434.1, WP_020999558.1, WP_003038869.1, WP_003036863.1, WP_003035146.1, WP_003036967.1, WP_003036984.1, WP_003036288.1, WP_003037580.1, WP_003037038.1, fadE, WP_003033895.1, WP_020999521.1, WP_003035367.1, WP_020999451.1, WP_020999803.1, WP_003035961.1, WP_003037415.1, WP_020999792.1, WP_020999829.1, WP_003027244.1, WP_003036912.1, WP_003036933.1, WP_003036936.1, WP_020999427.1, WP_025271523.1, WP_003038320.1, WP_003034301.1, WP_003033446.1, WP_003035613.1, WP_003036450.1, WP_004225051.1, WP_020999569.1, WP_038677420.1, WP_003035902.1, WP_003035986.1, WP_003033480.1, WP_003036366.1, WP_003036466.1, WP_003036038.1, WP_003036198.1, WP_003035482.1, WP_003036370.1, WP_020999831.1, WP_003035659.1